6-hydroxymethyl-dihydropterin diphosphate biosynthesis II (Methanocaldococcus) in an organism or community that the file does not name
Subsystem of BR_RA (itsamit/BovineGut), a genome-scale metabolic model of an organism or community that the file does not name. It holds 6 reactions.
The model file names no subsystems; reactions are grouped by the subsystem or pathway that their identifiers have in BiGG, VMH, KEGG or MetaCyc, so a group may be only a fragment of its pathway.

1. GTP cyclohydrolase IV (rxn20834_c0br), EC 3.5.4.39
   H2O + GTP -> (4R)-4-[(S)-(2-amino-4-oxo-3,4,7,8-tetrahydropteridin-6-yl)(hydroxy)methyl]-1,3,2-dioxaphospholan-2-olate 2-oxide + PPi + Formate + 2 H+  (c0br)

2. 7,8-dihydroneopterin 2',3'-cyclic phosphate 2'-phosphodiesterase (rxn22816_c0br)
   H2O + (4R)-4-[(S)-(2-amino-4-oxo-3,4,7,8-tetrahydropteridin-6-yl)(hydroxy)methyl]-1,3,2-dioxaphospholan-2-olate 2-oxide -> (1S,2R)-1-(2-amino-4-oxo-3,4,7,8-tetrahydropteridin-6-yl)-1,3-dihydroxypropan-2-yl phosphate + H+  (c0br)

3. RXN-12358 (rxn22817_c0br), EC 3.6.1.-
   H2O + (1S,2R)-1-(2-amino-4-oxo-3,4,7,8-tetrahydropteridin-6-yl)-1,3-dihydroxypropan-2-yl phosphate <-> Phosphate + Dihydroneopterin  (c0br)

4. GTP cyclohydrolase IV (rxn20834_c0ra), EC 3.5.4.39
   H2O + GTP -> (4R)-4-[(S)-(2-amino-4-oxo-3,4,7,8-tetrahydropteridin-6-yl)(hydroxy)methyl]-1,3,2-dioxaphospholan-2-olate 2-oxide + PPi + Formate + 2 H+  (c0ra)

5. 7,8-dihydroneopterin 2',3'-cyclic phosphate 2'-phosphodiesterase (rxn22816_c0ra)
   H2O + (4R)-4-[(S)-(2-amino-4-oxo-3,4,7,8-tetrahydropteridin-6-yl)(hydroxy)methyl]-1,3,2-dioxaphospholan-2-olate 2-oxide -> (1S,2R)-1-(2-amino-4-oxo-3,4,7,8-tetrahydropteridin-6-yl)-1,3-dihydroxypropan-2-yl phosphate + H+  (c0ra)

6. RXN-12358 (rxn22817_c0ra), EC 3.6.1.-
   H2O + (1S,2R)-1-(2-amino-4-oxo-3,4,7,8-tetrahydropteridin-6-yl)-1,3-dihydroxypropan-2-yl phosphate <-> Phosphate + Dihydroneopterin  (c0ra)